ML_bin_25_pep (JianfengLiu1/Biohydrogen_GEMs_iMeta): Purine and Pyrimidine Biosynthesis
Organism: an organism or community that the file does not name
22 reactions and 20 genes.
The model file names no subsystems; reactions are grouped by the subsystem or pathway that their identifiers have in BiGG, VMH, KEGG or MetaCyc, so a group may be only a fragment of its pathway.

reaction | equation | compartment | EC | gene rule | PMID
Adenylosuccinate synthase | L-Aspartate + GTP + IMP -> N6-(1,2-Dicarboxyethyl)-AMP + GDP + 2 H+ + Phosphate | cytosol | 6.3.4.4 | ML_bin_25_GM001511 | -
Adenylsuccinate lyase | N6-(1,2-Dicarboxyethyl)-AMP <-> AMP + Fumarate | cytosol | 4.3.2.2 | ML_bin_25_GM002230 | -
Adenylosuccinate lyase | (S)-2-[5-Amino-1-(5-phospho-D-ribosyl)imidazole-4-carboxamido]succinate <-> 5-Amino-1-(5-Phospho-D-ribosyl)imidazole-4-carboxamide + Fumarate | cytosol | 4.3.2.2 | ML_bin_25_GM002230 | -
Phosphoribosylaminoimidazolecarboxamide formyltransferase | 10-Formyltetrahydrofolate + 5-Amino-1-(5-Phospho-D-ribosyl)imidazole-4-carboxamide <-> 5-Formamido-1-(5-phospho-D-ribosyl)imidazole-4-carboxamide + 5,6,7,8-Tetrahydrofolate | cytosol | 2.1.2.3 | ML_bin_25_GM002578 | -
IMP cyclohydrolase | H2O + IMP <-> 5-Formamido-1-(5-phospho-D-ribosyl)imidazole-4-carboxamide | cytosol | 2.1.2.3, 3.5.4.10 | ML_bin_25_GM002578 | -
Phosphoribosylglycinamide formyltransferase | 10-Formyltetrahydrofolate + N1-(5-Phospho-D-ribosyl)glycinamide <-> N2-Formyl-N1-(5-phospho-D-ribosyl)glycinamide + H+ + 5,6,7,8-Tetrahydrofolate | cytosol | 2.1.2.2 | ML_bin_25_GM000533 | -
Phosphoribosylformylglycinamidine synthase | ATP + N2-Formyl-N1-(5-phospho-D-ribosyl)glycinamide + L-Glutamine + H2O -> ADP + 2-(Formamido)-N1-(5-phospho-D-ribosyl)acetamidine + L-Glutamate + 2 H+ + Phosphate | cytosol | 6.3.5.3 | ML_bin_25_GM001093 or (ML_bin_25_GM001093 and ML_bin_25_GM001447) | -
Fumarate dependent DHORD | (S)-Dihydroorotate + Fumarate -> Orotate + Succinate | cytosol | 1.3.98.1 | ML_bin_25_GM000585 | -
Orotate phosphoribosyltransferase | Orotidine 5'-phosphate + Diphosphate <-> Orotate + 5-Phospho-alpha-D-ribose 1-diphosphate | cytosol | 2.4.2.10 | ML_bin_25_GM000105 | -
Glutamine phosphoribosyldiphosphate amidotransferase | L-Glutamine + H2O + 5-Phospho-alpha-D-ribose 1-diphosphate -> L-Glutamate + Diphosphate + 5-Phospho-beta-D-ribosylamine | cytosol | 2.4.2.14 | ML_bin_25_GM000835 | -
Phosphoribosylglycinamide synthase | ATP + Glycine + 5-Phospho-beta-D-ribosylamine <-> ADP + N1-(5-Phospho-D-ribosyl)glycinamide + H+ + Phosphate | cytosol | 6.3.4.13 | ML_bin_25_GM001987 | -
Aspartate carbamoyltransferase | L-Aspartate + Carbamoyl phosphate -> N-Carbamoyl-L-aspartate + H+ + Phosphate | cytosol | 2.1.3.2 | ML_bin_25_GM000839 or (ML_bin_25_GM000839 and ML_bin_25_GM000840) | -
Dihydroorotase | (S)-Dihydroorotate + H2O <-> N-Carbamoyl-L-aspartate + H+ | cytosol | 3.5.2.3 | ML_bin_25_GM001042 | -
CTP synthase (glutamine) | ATP + L-Glutamine + H2O + UTP -> ADP + CTP + L-Glutamate + 2 H+ + Phosphate | cytosol | 6.3.4.2 | ML_bin_25_GM000723 | -
Dihydroorotic acid (menaquinone-8) | (S)-Dihydroorotate + Menaquinone 8 -> Menaquinol 8 + Orotate | cytosol | - | ML_bin_25_GM001838 or (ML_bin_25_GM001837 and ML_bin_25_GM001838) | -
Dihydoorotic acid dehydrogenase  irreversible | (S)-Dihydroorotate + O2 -> Hydrogen peroxide + Orotate | cytosol | 1.3.99.11 | ML_bin_25_GM001838 | -
IMP dehydrogenase | H2O + IMP + Nicotinamide adenine dinucleotide -> H+ + Nicotinamide adenine dinucleotide - reduced + Xanthosine 5'-phosphate | cytosol | 1.1.1.205 | ML_bin_25_GM002142 | -
GMP synthase | ATP + Ammonium + Xanthosine 5'-phosphate -> AMP + GMP + 2 H+ + Diphosphate | cytosol | 6.3.5.2 | ML_bin_25_GM001139 | -
Guanylate kinase  GMPdATP | DATP + GMP <-> DADP + GDP | cytosol | 2.7.4.8 | - | -
GMP synthase | ATP + L-Glutamine + H2O + Xanthosine 5'-phosphate -> AMP + L-Glutamate + GMP + 2 H+ + Diphosphate | cytosol | 6.3.5.2 | ML_bin_25_GM001139 | -
Orotidine-5'-phosphate decarboxylase | H+ + Orotidine 5'-phosphate -> CO2 + UMP | cytosol | 4.1.1.23 | ML_bin_25_GM001465 | -
Phosphoribosylaminoimidazolesuccinocarboxamide synthase | 5-amino-1-(5-phospho-D-ribosyl)imidazole-4-carboxylate + L-Aspartate + ATP -> (S)-2-[5-Amino-1-(5-phospho-D-ribosyl)imidazole-4-carboxamido]succinate + ADP + H+ + Phosphate | cytosol | 6.3.2.6 | ML_bin_25_GM000138 | -